One subsystem of bg11-EX_photon_e127.48-EX_fe2_e6.61eminus05-EX_fe3_e6.02eminus05-no_Fe_30Context_Model (extrevaro/e-merlin), a genome-scale metabolic model of an organism or community that the file does not name: 5 reactions and 5 genes.
The model file names no subsystems; reactions are grouped by the subsystem or pathway that their identifiers have in BiGG, VMH, KEGG or MetaCyc, so a group may be only a fragment of its pathway.

1. Acetate kinase, EC 2.7.2.1, 2.7.2.15
   ATP C10H12N5O13P3 + Acetate <=> ADP C10H12N5O10P2 + Acetyl phosphate  (cytosol)
   Genes: SGL_RS05025

2. Phosphotransacetylase, EC 2.3.1.8
   Acetyl-CoA + Phosphate <=> CoA + Acetyl phosphate  (cytosol)
   Genes: SGL_RS07720

3. Acetyl-CoA synthetase, EC 6.2.1.1
   ATP C10H12N5O13P3 + CoA + Acetate => Diphosphate + Acetyl-CoA + AMP C10H12N5O7P  (cytosol)
   Genes: SGL_RS15030

4. D-Lactaldehyde NAD+ oxidoreductase (glutathione-formylating)
   NAD+ + Reduced glutathione + D-Lactaldehyde <=> H+ + NADH + (R)-S-Lactoylglutathione  (cytosol)
   Genes: SGL_RS04900

5. D-lactate dehydrogenase, EC 1.1.1.28
   NAD+ + D-Lactate <=> H+ + NADH + Pyruvate  (cytosol)
   Genes: SGL_RS17385

Subsystem: Pyruvate metabolism